One subsystem of B_wexlerae (DriesClose/Validation-PaRMMoSaHN), a genome-scale metabolic model of an organism or community that the file does not name: 10 reactions and 4 genes.

reaction | equation | compartment | EC | gene rule | PMID
Adenine aminohydrolase | H2O + H+ + Adenine → NH3 + HYXN | cytosol | 3.5.4.2 | KMAKEL_02865 | -
IMP:diphosphate phospho-D-ribosyltransferase | PRPP + HYXN → PPi + H+ + IMP | cytosol | 2.4.2.8 | KMAKEL_03430 | -
AMP:diphosphate phospho-D-ribosyltransferase | PRPP + Adenine → PPi + H+ + AMP | cytosol | 2.4.2.7 | KMAKEL_03430 or KMAKEL_17280 | -
GMP:diphosphate 5-phospho-alpha-D-ribosyltransferase | PRPP + Guanine → PPi + H+ + GMP | cytosol | 2.4.2.22 | KMAKEL_03430 or KMAKEL_14750 or KMAKEL_17280 | -
XMP:pyrophosphate phosphoribosyltransferase | PRPP + XAN → PPi + H+ + XMP | cytosol | 2.4.2.22 | KMAKEL_03430 or KMAKEL_14750 | -
1-(5'-Phosphoribosyl)-5-amino-4-imidazolecarboxamide:pyrophosphate phosphoribosyltransferase | PRPP + 5-Amino-4-imidazolecarboxyamide → PPi + H+ + AICAR | cytosol | 2.4.2.7 | KMAKEL_17280 | -
adenine phosphoribosyltransferase | PPi + H+ + AICAR ⇌ PRPP + C04051 | cytosol | 2.4.2.7 | KMAKEL_17280 | -
6-thioinosine 5'-monophosphate:diphosphate phospho-D-ribosyltransferase | PRPP + Mercaptopurine ⇌ PPi + 6-Thioinosine 5'-monophosphate | cytosol | 2.4.2.8 | KMAKEL_03430 | -
6-methylthiopurine 5'-monophosphate ribonucleotide:diphosphate phospho-D-ribosyltransferase | PRPP + 6-Methylmercaptopurine → PPi + 6-Methylthioinosine-5'-monophosphate | cytosol | 2.4.2.8 | KMAKEL_03430 | -
6-thioguanosine monophosphate:diphosphate phospho-D-ribosyltransferase | PRPP + Thioguanine ⇌ PPi + 6-Thioguanosine monophosphate | cytosol | 2.4.2.8 | KMAKEL_03430 | -

Subsystem: adenine salvage